Transport, solvent extrusion in an organism or community that the file does not name
Subsystem of Bacteroides_carvme_arul (Aruldoss-Immanuel/Community_model), a genome-scale metabolic model of an organism or community that the file does not name. It holds 16 reactions and 12 genes.
The model file names no subsystems; reactions are grouped by the subsystem or pathway that their identifiers have in BiGG, VMH, KEGG or MetaCyc, so a group may be only a fragment of its pathway.

1. Ampicilin  transport out via proton antiport TtgABC system  cytoplasmexternal
   Ampicillin [cytosol] + H+ [periplasm] -> Ampicillin [extracellular space] + H+ [cytosol]
   Genes: (QMW86202_1 and QMW86203_1 and QMW89081_1) or (QMW87361_1 and QMW87362_1 and QMW87363_1)

2. Ampicilin  transport out via proton antiport TtgABC system  periplasmexternal
   Ampicillin [periplasm] + H+ [periplasm] -> Ampicillin [extracellular space] + H+ [cytosol]
   Genes: (QMW86202_1 and QMW86203_1 and QMW89081_1) or (QMW87361_1 and QMW87362_1 and QMW87363_1)

3. Chloramphenicol extrusion
   Chloramphenicol [cytosol] + H+ [periplasm] -> Chloramphenicol [extracellular space] + H+ [cytosol]
   Genes: (QMW86202_1 and QMW86203_1 and QMW89081_1) or (QMW87361_1 and QMW87362_1 and QMW87363_1)

4. Chloramphenicol extrusion via ABC system
   ATP [cytosol] + Chloramphenicol [cytosol] + H2O [cytosol] -> ADP [cytosol] + Chloramphenicol [extracellular space] + H+ [cytosol] + Phosphate [cytosol]
   Genes: QMW86001_1 and QMW87608_1

5. Formaldehyde extrusion pump
   Formaldehyde [cytosol] + H+ [periplasm] -> Formaldehyde [extracellular space] + H+ [cytosol]
   Genes: QMW87909_1 and QMW87910_1 and QMW89324_1

6. Formaldehyde extrusion  pp
   Formaldehyde [cytosol] + H+ [periplasm] -> Formaldehyde [periplasm] + H+ [cytosol]
   Genes: QMW85531_1

7. Indole transport out via proton antiport  cytosolexternal
   H+ [periplasm] + Indole [cytosol] -> H+ [cytosol] + Indole [extracellular space]
   Genes: (QMW86202_1 and QMW86203_1 and QMW89081_1) or (QMW87361_1 and QMW87362_1 and QMW87363_1)

8. Indole transport out via proton antiport  periplasmexternal
   H+ [periplasm] + Indole [periplasm] -> H+ [cytosol] + Indole [extracellular space]
   Genes: (QMW86202_1 and QMW86203_1 and QMW89081_1) or (QMW87361_1 and QMW87362_1 and QMW87363_1)

9. M xylene  transport out via proton antiport  cytosolexternal
   H+ [periplasm] + M-Xylene [cytosol] -> H+ [cytosol] + M-Xylene [extracellular space]
   Genes: (QMW86202_1 and QMW86203_1 and QMW89081_1) or (QMW87361_1 and QMW87362_1 and QMW87363_1)

10. M xylene transport out via proton antiport  periplasmexternal
   H+ [periplasm] + M-Xylene [periplasm] -> H+ [cytosol] + M-Xylene [extracellular space]
   Genes: (QMW86202_1 and QMW86203_1 and QMW89081_1) or (QMW87361_1 and QMW87362_1 and QMW87363_1)

11. Phenylethanol extrusiont via ABC system
   ATP [cytosol] + H2O [cytosol] + Phenylethyl alcohol [cytosol] -> ADP [cytosol] + H+ [cytosol] + Phenylethyl alcohol [extracellular space] + Phosphate [cytosol]
   Genes: QMW86001_1 and QMW87608_1

12. P xylene  transport out via proton antiport  cytosolexternal
   H+ [periplasm] + P-methyltoluene [cytosol] -> H+ [cytosol] + P-methyltoluene [extracellular space]
   Genes: (QMW86202_1 and QMW86203_1 and QMW89081_1) or (QMW87361_1 and QMW87362_1 and QMW87363_1)

13. P xylene transport out via proton antiport  periplasmexternal
   H+ [periplasm] + P-methyltoluene [periplasm] -> H+ [cytosol] + P-methyltoluene [extracellular space]
   Genes: (QMW86202_1 and QMW86203_1 and QMW89081_1) or (QMW87361_1 and QMW87362_1 and QMW87363_1)

14. Toluene  transport out via proton antiport  cytosolexternal
   H+ [periplasm] + Toluene [cytosol] -> H+ [cytosol] + Toluene [extracellular space]
   Genes: (QMW86202_1 and QMW86203_1 and QMW89081_1) or (QMW87361_1 and QMW87362_1 and QMW87363_1)

15. Toluene transport out via proton antiport  periplasmexternal
   H+ [periplasm] + Toluene [periplasm] -> H+ [cytosol] + Toluene [extracellular space]
   Genes: (QMW86202_1 and QMW86203_1 and QMW89081_1) or (QMW87361_1 and QMW87362_1 and QMW87363_1)

16. Tetracycline transport via TtgABC  system
   H+ [periplasm] + Tetracycline [cytosol] -> H+ [cytosol] + Tetracycline [extracellular space]
   Genes: (QMW86202_1 and QMW86203_1 and QMW89081_1) or (QMW87361_1 and QMW87362_1 and QMW87363_1)

Genes: QMW86202_1, QMW86203_1, QMW89081_1, QMW87361_1, QMW87362_1, QMW87363_1, QMW86001_1, QMW87608_1, QMW87909_1, QMW87910_1, QMW89324_1, QMW85531_1